De Novo Triacylglycerol Biosynthesis TG(18:1(9Z)/22:5(7Z,10Z,13Z,16Z,19Z)/24:0) (SMP0075372, PW076388)

Organism: Bos taurus
Category: Metabolic

Description
A triglyceride (TG, triacylglycerol, TAG, or triacylglyceride) is an ester derived from glycerol and three fatty acids. Triglycerides are the main constituents of body fat in humans and other animals, as well as vegetable fat. They are also present in the blood to enable the bidirectional transference of adipose fat and blood glucose from the liver, and are a major component of human skin oils (Wikipedia). De novo biosynthesis of triglycerides is also known as the phosphatidic acid pathway, and it is mainly associated with the liver and adipose tissue. All membrane-localized enzymes are coloured dark green in the image. First, dihydroxyacetone phosphate (or glycerone phosphate) from glycolysis is used by the cytosolic enzyme glycerol-3-phosphate dehydrogenase [NAD(+)] to synthesize sn-glycerol 3-phosphate. Second, the mitochondrial outer membrane enzyme glycerol-3-phosphate acyltransferase esterifies an acyl-group to the sn-1 position of sn-glycerol 3-phosphate to form 1-acyl-sn-glycerol 3-phosphate (lysophosphatidic acid or LPA). The next three steps are localized to the endoplasmic reticulum membrane. The enzyme 1-acyl-sn-glycerol-3-phosphate acyltransferase converts LPA into phosphatidic acid (1,2-diacyl-sn-glycerol 3-phosphate) by esterifying an acyl-group to the sn-2 position of the glycerol backbone. Next, magnesium-dependent phosphatidate phosphatase catalyzes the conversion of phosphatidic acid into diacylglycerol. Last, the enzyme diacylglycerol O-acyltransferase synthesizes triacylglycerol from diacylglycerol and a fatty acyl-CoA.

Reactions and transport
1. NADH + Dihydroxyacetone phosphate + Hydrogen Ion => NAD + Glycerol 3-phosphate; catalyst: Glycerol-3-phosphate dehydrogenase [NAD(+)], cytoplasmic (GPD1)
2. Oleoyl-CoA + Glycerol 3-phosphate => Coenzyme A + LPA(18:1(9Z)/0:0); catalyst: Dihydroxyacetone phosphate acyltransferase (GNPAT)
3. Transport: LPA(18:1(9Z)/0:0) [Mitochondrial Outer Membrane] => LPA(18:1(9Z)/0:0) [Endoplasmic Reticulum Membrane]
4. Clupanodonoyl-CoA + LPA(18:1(9Z)/0:0) => Coenzyme A + PA(18:1(9Z)/22:5(7Z,10Z,13Z,16Z,19Z)); catalyst: 1-acyl-sn-glycerol-3-phosphate acyltransferase alpha (AGPAT1)
5. Water + PA(18:1(9Z)/22:5(7Z,10Z,13Z,16Z,19Z)) => DG(18:1(9Z)/22:5(7Z,10Z,13Z,16Z,19Z)/0:0) + Phosphate; catalyst: Lipin 1 (LPIN1)
6. Tetracosanoyl-CoA + DG(18:1(9Z)/22:5(7Z,10Z,13Z,16Z,19Z)/0:0) => Coenzyme A + TG(18:1(9Z)/22:5(7Z,10Z,13Z,16Z,19Z)/24:0); catalyst: Diacylglycerol O-acyltransferase 1 (DGAT1)

Linked pathways
Glycolysis via Dihydroxyacetone phosphate

Proteins
Glycerol-3-phosphate dehydrogenase [NAD(+)], cytoplasmic (GPD1, Q5EA88); Dihydroxyacetone phosphate acyltransferase (GNPAT, A4IF87); Lipin 1 (LPIN1, E1BPE8); Diacylglycerol O-acyltransferase 1 (DGAT1, Q8MK44); 1-acyl-sn-glycerol-3-phosphate acyltransferase alpha (AGPAT1, Q95JH2)

Metabolites
Clupanodonoyl-CoA; Coenzyme A; DG(18:1(9Z)/22:5(7Z,10Z,13Z,16Z,19Z)/0:0); Dihydroxyacetone phosphate; Glycerol 3-phosphate; Hydrogen Ion; LPA(18:1(9Z)/0:0); NAD; NADH; Oleoyl-CoA; PA(18:1(9Z)/22:5(7Z,10Z,13Z,16Z,19Z)); Phosphate; TG(18:1(9Z)/22:5(7Z,10Z,13Z,16Z,19Z)/24:0); Tetracosanoyl-CoA; Water